Tetrahydrobiopterin metabolism in Campylobacter jejuni subsp jejuni 1997 7
Subsystem of AGORA2 Campylobacter jejuni subsp jejuni 1997 7, a genome-scale metabolic model of Campylobacter jejuni subsp jejuni 1997 7, version 2.01. It holds 3 reactions and 3 genes.

1. 6, 7-Dihydropteridine Reductase, EC 1.5.1.34
   6,7-dihydrobiopterin + proton + Nicotinamide adenine dinucleotide - reduced => Nicotinamide adenine dinucleotide + 5,6,7,8-tetrahydrobiopterin  (cytosol)
   Genes: CJE21_RS07740 or CJE21_RS07735
   MetaNetX MNXR97436

2. GTP Cyclohydrolase I, EC 3.5.4.16
   GTP + Water => 7,8-dihydroneopterin 3-triphosphate(4-) + Formate + proton  (cytosol)
   Genes: 889223.3.280_1.peg
   Rhea 17476; KEGG R00424; MetaNetX MNXR100453

3. NADPH:6, 7-Dihydropteridine Oxidoreductase Ec:1.5.1.34
   6,7-dihydrobiopterin + proton + Nicotinamide adenine dinucleotide phosphate - reduced => Nicotinamide adenine dinucleotide phosphate + 5,6,7,8-tetrahydrobiopterin  (cytosol)
   Genes: CJE21_RS07740 or CJE21_RS07735
   MetaNetX MNXR105334

Genes: CJE21_RS07740, CJE21_RS07735, 889223.3.280_1.peg